One subsystem of AGORA2 Salmonella enterica subsp enterica serovar Agona str 36 H 00, a genome-scale metabolic model of Salmonella enterica subsp enterica serovar Agona str 36 H 00, version 2.01: 20 reactions and 30 genes.

- L-aspartate + H2O + O2 => Hydrogen peroxide + Ammonium + Oxaloacetate in the cytosol. L-aspartate oxidase (EC 1.4.3.16), encoded by SA36_RS20955 or WP_000989185.1.
- L-aspartate + Fumarate => H+ + Iminoaspartate + Succinate in the cytosol. L-aspartate oxidase (EC 1.4.3.16), no gene assigned.
- Dihydroxyacetone phosphate + Iminoaspartate => 2 H2O + phosphate + quinolinate(2-) in the cytosol. quinolinate synthase (EC 4.1.99.-), encoded by 1265617.3.281.peg.
- 2 H+ + 5-Phospho-alpha-D-ribose 1-diphosphate + quinolinate(2-) => CO2 + Nicotinate D-ribonucleotide + Diphosphate in the cytosol. Nicotinate-Nucleotide Diphosphorylase (Carboxylating) (EC 2.4.2.19), encoded by 1265617.3.1172.peg.
- ATP + H+ + Nicotinate D-ribonucleotide => Deamino-NAD+ + Diphosphate in the cytosol. Nicotinate-Nucleotide Adenylyltransferase (EC 2.7.7.1, 2.7.7.18), encoded by 1265617.3.746_4.peg.
- ATP + Deamino-NAD+ + Ammonium => AMP + H+ + NAD+ + Diphosphate in the cytosol. NAD synthase (nh3) (EC 6.3.1.5, 6.3.5.1), encoded by 1265617.3.3282.peg.
- ATP + Deamino-NAD+ + L-glutamine + H2O => AMP + L-glutamate + H+ + NAD+ + Diphosphate in the cytosol. NAD Synthase (Glutamine-Hydrolysing) (EC 6.3.5.1), encoded by WP_000970051.1.
- 5,6-Dimethylbenzimidazole + Nicotinate D-ribonucleotide => N1-(5-Phospho-alpha-D-ribosyl)-5,6-dimethylbenzimidazole + H+ + Nicotinate in the cytosol. Nicotinate-nucleotide dimethylbenzimidazole phosphoribosyltransferase (EC 2.4.2.21), encoded by SA36_RS22840 or WP_001193986.1.
- H+ + Nicotinate + 5-Phospho-alpha-D-ribose 1-diphosphate => Nicotinate D-ribonucleotide + Diphosphate in the cytosol. NAPRTase (EC 2.4.2.11), encoded by SA36_RS21275 or WP_000191407.1.
- H2O + Nicotinate D-ribonucleotide => Nicotinate D-ribonucleoside + phosphate in the cytosol. Nicotinate D-Ribonucleotide Phosphohydrolase (EC 3.1.3.-, 3.1.3.5), encoded by SA36_RS25210 or SA36_RS16225 or SA36_RS10970.
- H+ + Nicotinate + alpha-D-Ribose 1-phosphate <=> Nicotinate D-ribonucleoside + phosphate in the cytosol. nucleotide phosphatase (EC 2.4.2.1), encoded by SA36_RS16530 or (WP_000224864.1 or WP_001119748.1).
- L-aspartate + O2 => Hydrogen peroxide + H+ + Iminoaspartate in the cytosol. L-aspartate oxidase (EC 1.4.3.16), encoded by 1265617.3.3113.peg.
- ATP + NAD+ => ADP + H+ + NADP+ in the cytosol. NAD Kinase (EC 2.7.1.23), encoded by SA36_RS20070.
- dTTP + NAD+ => dTDP + H+ + NADP+ in the cytosol. NAD kinase (dTTP) (EC 2.7.1.23), encoded by SA36_RS20070.
- H2O + NADP+ => NAD+ + phosphate in the cytosol. NADP phosphatase (EC 3.1.3.-, 3.1.3.1, 3.1.3.2), encoded by WP_000830109.1.
- ATP + H+ + NMN => NAD+ + Diphosphate in the cytosol. nicotinamide-nucleotide adenylyltransferase (EC 2.7.7.1, 2.7.7.18), encoded by SA36_RS16485 or SA36_RS10275.
- ADP + H+ + NMN => ATP + N-Ribosylnicotinamide in the cytosol. NMN phosphatase (EC 3.1.3.2), encoded by SA36_RS16485 or SA36_RS16170.
- phosphate + N-Ribosylnicotinamide <=> H+ + Nicotinamide + alpha-D-Ribose 1-phosphate in the cytosol. Purine-Nucleoside Phosphorylase (EC 2.4.2.-, 2.4.2.1), encoded by SA36_RS16530 or SA36_RS25460 or (WP_001119748.1 or WP_000224864.1).
- H2O + Nicotinamide => Nicotinate + Ammonium in the cytosol. nicotinamidase (EC 3.5.1.19), encoded by SA36_RS21780.
- NAD+ + NADPH <=> NADH + NADP+ in the cytosol. NAD(P) transhydrogenase (B-specific) (EC 1.6.1.1), encoded by (SA36_RS25140 or WP_001120791.1) or SA36_RS12375 or (WP_000014056.1 or SA36_RS12370).

Genes: SA36_RS20955, WP_000989185.1, 1265617.3.3113.peg, SA36_RS20070, WP_000830109.1, 1265617.3.3282.peg, WP_000970051.1, SA36_RS21275, WP_000191407.1, SA36_RS16485, SA36_RS10275, SA36_RS16170, SA36_RS21780, 1265617.3.746_4.peg, SA36_RS22840, WP_001193986.1, 1265617.3.1172.peg, SA36_RS16530, WP_000224864.1, WP_001119748.1, SA36_RS25210, SA36_RS16225, SA36_RS10970, SA36_RS25460, 1265617.3.281.peg, SA36_RS25140, WP_001120791.1, SA36_RS12375, WP_000014056.1, SA36_RS12370

Subsystem: NAD metabolism